Bacterial secretion system - Phaeobacter sp. LSS9
KEGG pathway phq03070
Organism: Phaeobacter sp. LSS9 (Prokaryotes > Bacteria > Alphaproteobacteria > Phaeobacter)
Genes are placed on KEGG's reference pathway by orthology. The organism may not use every step.
Class: Environmental Information Processing > Membrane transport

Genes:
* D1820_06905: transporter [K12340]
* secD (D1820_05060): protein translocase subunit SecD [K03072]
* secF (D1820_05055): protein translocase subunit SecF [K03074]
* secE (D1820_10415): preprotein translocase subunit SecE [K03073]
* secG (D1820_06840): preprotein translocase subunit SecG [K03075]
* secY (D1820_10180): preprotein translocase subunit SecY [K03076]
* yajC (D1820_05065): preprotein translocase subunit YajC [K03210]
* yidC (D1820_10065): membrane protein insertase YidC [K03217]
* secA (D1820_12260): preprotein translocase subunit SecA [K03070; EC 7.4.2.8]
* ftsY (D1820_06680): signal recognition particle-docking protein FtsY [K03110]
* secB (D1820_12560): protein-export chaperone SecB [K03071]
* D1820_10780: signal recognition particle protein [K03106; EC 3.6.5.4]
* tatA (D1820_01105): twin-arginine translocase TatA/TatE family subunit [K03116]
* tatB (D1820_01110): twin-arginine translocase subunit TatB [K03117]
* D1820_01115: preprotein translocase subunit TatC [K03118]
* D1820_11865: type IV secretion system family protein [K03200]
* D1820_11870: conjugal transfer protein TrbL [K03201]
